One subsystem of Path2Models BMID000000141836, a genome-scale metabolic model of Bacillus subtilis (strain 168): 43 reactions and 37 genes.
The model assigns no subsystems; reactions are grouped by the KEGG pathway of their KEGG reaction, so a group may be only a fragment of its pathway. Arrows are two-way because the pipeline did not curate directions.

1. ATP:L-aspartate 4-phosphotransferase, EC 2.7.2.4
   ATP + L-aspartate(1-) <=> 4-phosphonato-L-aspartic acid(2-) + ADP  (intracellular)
   Genes: thrD [BSU03790] or dapG [BSU16760] or lysCA [BSU28470]
   KEGG R00480

2. L-Aspartate-4-semialdehyde:NADP+ oxidoreductase (phosphorylating), EC 1.2.1.11
   H(+) + 4-phosphonato-L-aspartic acid(2-) + NADPH <=> L-aspartate 4-semialdehyde + NADP(+) + phosphate  (intracellular)
   Genes: asd [BSU16750]
   KEGG R02291

3. L-Homoserine:NAD+ oxidoreductase, EC 1.1.1.3
   H(+) + NADH(2-) + L-aspartate 4-semialdehyde <=> L-homoserine zwitterion + NAD(+)  (intracellular)
   Genes: hom [BSU32260]
   KEGG R01773

4. L-homoserine:NADP+ oxidoreductase, EC 1.1.1.3
   H(+) + L-aspartate 4-semialdehyde + NADPH <=> L-homoserine zwitterion + NADP(+)  (intracellular)
   Genes: hom [BSU32260]
   KEGG R01775

5. Succinyl-CoA:L-homoserine O-succinyltransferase, EC 2.3.1.46
   CoA + O-succinyl-L-homoserinate(1-) <=> L-homoserine zwitterion + succinyl-CoA(5-)  (intracellular)
   Genes: metAA [BSU21910]
   KEGG R01777

6. 3-Mercaptolactate:NAD+ oxidoreductase, EC 1.1.1.27
   H(+) + NADH(2-) + 3-mercaptopyruvate <=> NAD(+) + 3-Mercaptolactate  (intracellular)
   Genes: lctE [BSU03050]
   KEGG R03104

7. 5-Methylthio-5-deoxy-D-ribose-1-phosphate ketol-isomerase, EC 5.3.1.23
   S-methyl-5-thio-alpha-D-ribose 1-phosphate(2-) <=> S-methyl-5-thio-D-ribulose 1-phosphate(2-)  (intracellular)
   Genes: mtnA [BSU13550]
   KEGG R04420

8. S-methyl-5-thio-D-ribulose-1-phosphate hydro-lyase, EC 4.2.1.109
   H2O + 5-(methylsulfanyl)-2,3-dioxopentyl phosphate(2-) <=> S-methyl-5-thio-D-ribulose 1-phosphate(2-)  (intracellular)
   Genes: mtnB [BSU13610]
   KEGG R07392

9. ATP:S5-methyl-5-thio-D-ribose 1-phosphotransferase, EC 2.7.1.100
   H(+) + S-methyl-5-thio-alpha-D-ribose 1-phosphate(2-) + ADP <=> ATP + 5-S-methyl-5-thio-alpha-D-ribofuranose  (intracellular)
   Genes: mtnK [BSU13560]
   KEGG R04143

10. Methylthioadenosine methylthioribohydrolase, EC 3.2.2.16, 3.2.2.9
   adenine + 5-S-methyl-5-thio-alpha-D-ribofuranose <=> 5'-S-methyl-5'-thioadenosine + H2O  (intracellular)
   Genes: mtnN [BSU27270]
   KEGG R01401

11. S-adenosylmethioninamine:putrescine 3-aminopropyltransferase, EC 2.5.1.16
   H(+) + spermidine(3+) + 5'-S-methyl-5'-thioadenosine <=> putrescine + S-adenosylmethioninaminium  (intracellular)
   Genes: speE [BSU37500]
   KEGG R01920

12. S-adenosyl-L-methionine carboxy-lyase [(5-deoxy-5-adenosyl)(3-aminopropyl)methylsulfonium-forming], EC 4.1.1.50
   H(+) + S-adenosyl-L-methionine <=> CO(2) + S-adenosylmethioninaminium  (intracellular)
   Genes: speD [BSU29010]
   KEGG R00178

13. S-adenosylmethioninamine:spermidine 3-aminopropyltransferase, EC 2.5.1.16, 2.5.1.22
   H(+) + 5'-S-methyl-5'-thioadenosine + spermine(4+) <=> spermidine(3+) + S-adenosylmethioninaminium  (intracellular)
   Genes: speE [BSU37500]
   KEGG R02869

14. L-cystathionine L-homocysteine-lyase (deaminating; pyruvate-forming), EC 4.4.1.8
   H2O + L-cystathionine dizwitterion <=> homocysteine zwitterion + NH4(+) + pyruvate  (intracellular)
   Genes: metC [BSU11880] or mccB [BSU27250] or patB [BSU31440]
   KEGG R01286

15. 5-Methyltetrahydropteroyltri-L-glutamate:L-homocysteine S-methyltransferase, EC 2.1.1.14
   homocysteine zwitterion + 5-methyltetrahydropteroyltri-L-glutamate(4-) <=> tetrahydropteroyltri-L-glutamate(4-) + L-methionine zwitterion  (intracellular)
   Genes: metE [BSU13180] or ybgG [BSU02410] or samT [BSU11010]
   KEGG R04405

16. R07396, EC 2.6.1.2, 2.6.1.42, 2.6.1.5, 2.6.1.57, 2.6.1.6, 2.6.1.73
   4-methylthio-2-oxobutanoate + L-glutamate <=> 2-oxoglutarate + L-methionine zwitterion  (intracellular)
   Genes: mtnE [BSU13580]
   KEGG R07396

17. L-cysteate:2-oxoglutarate aminotransferase, EC 2.6.1.1
   2-oxoglutarate + L-cysteate(1-) <=> 3-sulfonatopyruvate(2-) + L-glutamate  (intracellular)
   Genes: yhdR [BSU09570] or aspB [BSU22370]
   KEGG R02433

18. 3-sulfino-L-alanine:2-oxoglutarate aminotransferase, EC 2.6.1.-, 2.6.1.1
   2-oxoglutarate + 3-sulfino-L-alanine <=> 3-sulfinyl-pyruvate + L-glutamate  (intracellular)
   Genes: yhdR [BSU09570] or aspB [BSU22370]
   KEGG R02619

19. L-Cysteine:2-oxoglutarate aminotransferase, EC 2.6.1.1, 2.6.1.3
   2-oxoglutarate + L-cysteine zwitterion <=> 3-mercaptopyruvate + L-glutamate  (intracellular)
   Genes: yhdR [BSU09570] or aspB [BSU22370]
   KEGG R00895

20. L-cysteine:2-oxoglutarate aminotransferase, EC 2.6.1.1
   2-oxoglutarate + L-cysteine zwitterion <=> 3-mercaptopyruvate + glutamate(1-)  (intracellular)
   Genes: yhdR [BSU09570] or aspB [BSU22370]
   KEGG R00896

21. ATP:L-methionine S-adenosyltransferase, EC 2.5.1.6
   H2O + ATP + L-methionine zwitterion <=> diphosphate(3-) + S-adenosyl-L-methionine + phosphate  (intracellular)
   Genes: metK [BSU30550]
   KEGG R00177

22. S-Adenosyl-L-methionine:DNA (cytosine-5-)-methyltransferase, EC 2.1.1.37
   H(+) + a DNA 5-methylcytosine + S-adenosyl-L-homocysteine <=> DNA-Cytosines + S-adenosyl-L-methionine  (intracellular)
   Genes: bsuMA [BSU06060] or bsuMB [BSU06070] or mtbP [BSU20250]
   KEGG R04858

23. S-Adenosyl-L-methionine:L-homocysteine S-methyltransferase, EC 2.1.1.-, 2.1.1.10
   H(+) + S-adenosyl-L-homocysteine + L-methionine zwitterion <=> homocysteine zwitterion + S-adenosyl-L-methionine  (intracellular)
   Genes: ybgG [BSU02410] or samT [BSU11010] or metE [BSU13180]
   KEGG R00650

24. S-(5-deoxy-D-ribos-5-yl)-L-homocysteine homocysteine-lyase [(4S)-4,5-dihydroxypentan-2,3-dione-forming], EC 4.4.1.21
   homocysteine zwitterion + (S)-4,5-dihydroxypentane-2,3-dione <=> S-(5-deoxy-D-ribos-5-yl)-L-homocysteine zwitterion  (intracellular)
   Genes: luxS [BSU30670]
   KEGG R01291

25. S-Adenosyl-L-homocysteine homocysteinylribohydrolase, EC 3.2.2.9
   adenine + S-(5-deoxy-D-ribos-5-yl)-L-homocysteine zwitterion <=> S-adenosyl-L-homocysteine + H2O  (intracellular)
   Genes: mtnN [BSU27270]
   KEGG R00194

26. O4-succinyl-L-homoserine:hydrogen sulfide S-(3-amino-3-carboxypropyl)transferase, EC 2.5.1.-, 2.5.1.48, 4.2.99.9
   O-succinyl-L-homoserinate(1-) + hydrogen sulfide <=> homocysteine zwitterion + succinate(2-)  (intracellular)
   Genes: metI [BSU11870]
   KEGG R01288

27. O-acetyl-L-homoserine acetate-lyase (L-homocysteine forming), EC 2.5.1.49
   H(+) + thioredoxin + trioxidosulfanidosulfate(1-) + O-acetyl-L-homoserine zwitterion <=> homocysteine zwitterion + thioredoxin disulfide + acetate + HSO(3)(-)  (intracellular)
   Genes: metI [BSU11870]
   KEGG R02026

28. O3-acetyl-L-serine:hydrogen-sulfide 2-amino-2-carboxyethyltransferase, EC 2.5.1.47, 2.5.1.49, 2.5.1.65, 4.2.99.8
   acetate + L-cysteine zwitterion <=> O-acetyl-L-serine zwitterion + hydrogen sulfide  (intracellular)
   Genes: cysK [BSU00730] or mccA [BSU27260] or ytkP [BSU29970]
   KEGG R00897

29. acetyl-CoA:L-serine O-acetyltransferase, EC 2.3.1.30
   CoA + O-acetyl-L-serine zwitterion <=> acetyl-CoA(4-) + L-serine  (intracellular)
   Genes: cysE [BSU00930]
   KEGG R00586

30. L-Serine hydro-lyase, EC 4.3.1.17
   2-aminoacrylic acid + H2O <=> L-serine  (intracellular)
   Genes: sdaAB [BSU15850] or sdaAA [BSU15860]
   KEGG R00590

31. L-Cysteine hydrogen-sulfide-lyase (deaminating; pyruvate-forming), EC 4.1.99.1, 4.4.1.1, 4.4.1.8
   H2O + L-cysteine zwitterion <=> H(+) + NH4(+) + pyruvate + hydrogen sulfide  (intracellular)
   Genes: metC [BSU11880] or mccB [BSU27250] or patB [BSU31440]
   KEGG R00782

32. O-acetyl-L-homoserine:hydrogen sulfide S-(3-amino-3-carboxypropyl)transferase, EC 2.5.1.49, 4.2.99.10, 4.2.99.8
   O-acetyl-L-homoserine zwitterion + hydrogen sulfide <=> homocysteine zwitterion + acetate  (intracellular)
   Genes: metI [BSU11870]
   KEGG R01287

33. O-Acetyl-L-homoserine succinate-lyase (adding cysteine), EC 2.5.1.48, 2.5.1.49, 4.2.99.9
   H(+) + acetate + L-cystathionine dizwitterion <=> L-cysteine zwitterion + O-acetyl-L-homoserine zwitterion  (intracellular)
   Genes: metI [BSU11870]
   KEGG R03217

34. O-Succinyl-L-homoserine succinate-lyase (adding cysteine), EC 2.5.1.48, 4.2.99.9
   H(+) + succinate(2-) + L-cystathionine dizwitterion <=> L-cysteine zwitterion + O-succinyl-L-homoserinate(1-)  (intracellular)
   Genes: metI [BSU11870]
   KEGG R03260

35. O-Succinyl-L-homoserine succinate-lyase (deaminating; 2-oxobutanoate-forming), EC 2.5.1.48, 4.2.99.9
   H(+) + H2O + O-succinyl-L-homoserinate(1-) <=> 2 H(+) + NH4(+) + 2-oxobutanoate + succinate(2-)  (intracellular)
   Genes: metI [BSU11870]
   KEGG R00999

36. L-Cystine L-Cysteine-lyase (deaminating), EC 4.4.1.1, 4.4.1.8
   H2O + L-cystine zwitterion <=> NH4(+) + pyruvate + 3-disulfanyl-L-alanine zwitterion  (intracellular)
   Genes: metC [BSU11880] or mccB [BSU27250] or patB [BSU31440]
   KEGG R02408

37. L-Methionine:oxygen oxidoreductase (deaminating), EC 1.4.3.2
   H2O + dioxygen + L-methionine zwitterion <=> NH4(+) + hydrogen peroxide + 4-methylthio-2-oxobutanoate  (intracellular)
   Genes: mtnE [BSU13580]
   KEGG R00648

38. 1,2-dihydroxy-5-(methylthio)pent-1-en-3-one:oxygen oxidoreductase (formate-forming), EC 1.13.11.54
   H(+) + 4-methylthio-2-oxobutanoate + formate <=> dioxygen + 1,2-dihydroxy-3-keto-5-methylthiopentene  (intracellular)
   Genes: mtnD [BSU13620]
   KEGG R07364

39. 2-hydroxy-5-(methylthio)-3-oxopent-1-enyl phosphate phosphohydrolase, EC 3.1.3.77, 3.1.3.87
   H2O + 5-(methylsulfanyl)-2,3-dioxopentyl phosphate(2-) <=> H(+) + 1,2-dihydroxy-3-keto-5-methylthiopentene + phosphate  (intracellular)
   Genes: mtnX [BSU13600]
   KEGG R07394, R07395

40. 1,2-dihydroxy-5-(methylthio)pent-1-en-3-one:oxygen oxidoreductase (formate- and CO-forming), EC 1.13.11.53
   H(+) + dioxygen + 1,2-dihydroxy-3-keto-5-methylthiopentene <=> H(+) + 3-(methylthio)propionate + carbon monoxide(1+) + formate  (intracellular)
   Genes: mtnD [BSU13620]
   KEGG R07363

41. 5-Methyltetrahydrofolate:L-homocysteine S-methyltransferase, EC 2.1.1.13, 2.1.1.14
   L-methionine zwitterion + (6S)-5,6,7,8-tetrahydrofolate <=> homocysteine zwitterion + 5-methyltetrahydrofolate(2-)  (intracellular)
   Genes: ybgG [BSU02410] or samT [BSU11010] or metE [BSU13180]
   KEGG R00946

42. Trimethylaminoacetate:L-homosysteine S-methyltransferase, EC 2.1.1.5
   homocysteine zwitterion + betaine <=> N,N-dimethylglycine zwitterion + L-methionine zwitterion  (intracellular)
   Genes: ybgG [BSU02410] or samT [BSU11010] or metE [BSU13180]
   KEGG R02821

43. 2,3-diketo-5-methylthiopentyl-1-phosphate keto---enol-isomerase, EC 3.1.3.77, 5.3.2.-, 5.3.2.5
   5-(methylsulfanyl)-2,3-dioxopentyl phosphate(2-) <=> 5-(methylsulfanyl)-2,3-dioxopentyl phosphate(2-)  (intracellular)
   Genes: mtnW [BSU13590]
   KEGG R07393

Subsystem: Cysteine and methionine metabolism